One subsystem of Model Exported from COBRA Toolbox (emilpaulitz/PCM), a genome-scale metabolic model of an organism or community that the file does not name: 4 reactions and 35 genes.

1. nicotinamide amidohydrolase, EC 3.5.1.19
   H2O, water + H+, proton + Nicotinamide -> Ammonia + Nicotinate  (chloroplast)
   Genes: GRMZM2G022192_T01.CDS or GRMZM5G819320_T01.CDS or GRMZM2G022192_T03.CDS or GRMZM5G819320_T02.CDS or GRMZM2G022192_T02.CDS or GRMZM2G443495_T02.CDS or GRMZM2G053466_T07.CDS or GRMZM2G169087_T01.CDS or GRMZM2G117614_T01.CDS or GRMZM2G053466_T08.CDS or GRMZM2G117614_T04.CDS or GRMZM2G111309_T01.CDS or GRMZM2G053466_T04.CDS or GRMZM2G443495_T04.CDS or GRMZM2G443495_T05.CDS or GRMZM2G159542_T02.CDS or GRMZM2G117614_T03.CDS or GRMZM2G443495_T01.CDS or GRMZM2G053466_T03.CDS or GRMZM2G159542_T01.CDS or GRMZM2G053466_T01.CDS or GRMZM2G053466_T02.CDS or GRMZM2G103825_T01.CDS or GRMZM2G023023_T01.CDS or GRMZM2G053466_T06.CDS or GRMZM2G443495_T03.CDS or GRMZM2G117614_T02.CDS or GRMZM2G053466_T05.CDS
   Note: Evidence and GPR from Uniprot or BRENDA

2. 5-phospho-alpha-D-ribose 1-diphosphate:nicotinate ligase (ADP, diphosphate-forming), EC 6.3.4.21
   H2O, water + Adenosine 5-triphosphate + 5-Phosphoribosyl 1-pyrophosphate + Nicotinate -> Adenosine 5-diphosphate + Orthophosphate + Diphosphate, Pyrophosphate + H+, proton + Nicotinic acid ribonucleotide  (chloroplast)
   Genes: Potri.007G045400 or Potri.005G139800
   Note: Evidence and GPR from Uniprot or BRENDA

3. ATP:nicotinamide-nucleotide adenylyltransferase, EC 2.7.7.1, 2.7.7.18
   Adenosine 5-triphosphate + H+, proton + Nicotinic acid ribonucleotide -> Diphosphate, Pyrophosphate + Deamino-NAD+  (chloroplast)
   Genes: Potri.005G032300 or Potri.013G021900 or Potri.T047200
   Note: Evidence and GPR from Uniprot or BRENDA

4. deamido-NAD+:L-glutamine amido-ligase (AMP-forming), EC 6.3.5.1
   H2O, water + Adenosine 5-triphosphate + Glutamine + Deamino-NAD+ -> NAD+ + Diphosphate, Pyrophosphate + Adenosine 5-monophosphate + Glutamate + H+, proton  (chloroplast)
   Genes: Potri.003G143700 or Potri.001G087400
   Note: Evidence and GPR from Uniprot or BRENDA

Genes: GRMZM2G022192_T01.CDS, GRMZM5G819320_T01.CDS, GRMZM2G022192_T03.CDS, GRMZM5G819320_T02.CDS, GRMZM2G022192_T02.CDS, GRMZM2G443495_T02.CDS, GRMZM2G053466_T07.CDS, GRMZM2G169087_T01.CDS, GRMZM2G117614_T01.CDS, GRMZM2G053466_T08.CDS, GRMZM2G117614_T04.CDS, GRMZM2G111309_T01.CDS, GRMZM2G053466_T04.CDS, GRMZM2G443495_T04.CDS, GRMZM2G443495_T05.CDS, GRMZM2G159542_T02.CDS, GRMZM2G117614_T03.CDS, GRMZM2G443495_T01.CDS, GRMZM2G053466_T03.CDS, GRMZM2G159542_T01.CDS, GRMZM2G053466_T01.CDS, GRMZM2G053466_T02.CDS, GRMZM2G103825_T01.CDS, GRMZM2G023023_T01.CDS, GRMZM2G053466_T06.CDS, GRMZM2G443495_T03.CDS, GRMZM2G117614_T02.CDS, GRMZM2G053466_T05.CDS, Potri.003G143700, Potri.001G087400, Potri.007G045400, Potri.005G139800, Potri.005G032300, Potri.013G021900, Potri.T047200

Subsystem: MetaCyc:NAD salvage pathway V (PNC V cycle)